metaCyc (sthiele/pyasp): linamarin biosynthesis
Organism: an organism or community that the file does not name
7 reactions.
The model file names no subsystems; reactions are grouped by the subsystem or pathway that their identifiers have in BiGG, VMH, KEGG or MetaCyc, so a group may be only a fragment of its pathway.

- H+: H + N,N-dihydroxy-L-valine: C5H10NO4 <-> (E)-2-methylpropanal-oxime: C4H9NO + CO2: CO2 + H2O: H2O in the CCO-CYTOSOL. CYP79D1, no gene assigned.
- L-valine: C5H11NO2 + oxygen: O2 + NADPH: C21H26N7O17P3 <-> N-hydroxy-L-valine: C5H10NO3 + NADP+: C21H25N7O17P3 + H2O: H2O in the CCO-CYTOSOL. CYP79D1, no gene assigned.
- H+: H + N-hydroxy-L-valine: C5H10NO3 + oxygen: O2 + NADPH: C21H26N7O17P3 <-> N,N-dihydroxy-L-valine: C5H10NO4 + NADP+: C21H25N7O17P3 + H2O: H2O in the CCO-CYTOSOL. CYP79D1, no gene assigned.
- (Z)-2-methylpropanal-oxime: C4H9NO + NADP+: C21H25N7O17P3 + H2O: H2O <-> 3 H+: H + 2-methylpropionitrile: C4H7N + NADPH: C21H26N7O17P3 + oxygen: O2 in the CCO-CYTOSOL. RXN-5081, no gene assigned.
- H+: H + 2-methylpropionitrile: C4H7N + oxygen: O2 + NADPH: C21H26N7O17P3 <-> acetone cyanohydrin: C4H7NO + NADP+: C21H25N7O17P3 + H2O: H2O in the CCO-CYTOSOL. RXN-5082, no gene assigned.
- UDP-D-glucose: C15H24N2O17P2 + acetone cyanohydrin: C4H7NO <-> H+: H + linamarin: C10H17NO6 + UDP: C9H11N2O12P2 in the CCO-CYTOSOL. UDPglucose:2-hydroxy-2-methylpropanenitrile, no gene assigned.
- (E)-2-methylpropanal-oxime: C4H9NO <-> (Z)-2-methylpropanal-oxime: C4H9NO in the CCO-CYTOSOL. 2-methylpropanal-oxime cis-trans isomerase, no gene assigned.